Path2Models BMID000000141883: Novobiocin biosynthesis
Organism: Verminephrobacter eiseniae (strain EF01-2)
2 reactions and 5 genes.
The model assigns no subsystems; reactions are grouped by the KEGG pathway of their KEGG reaction, so a group may be only a fragment of its pathway. Arrows are two-way because the pipeline did not curate directions.

reaction | equation | compartment | EC | gene rule | PMID
L-tyrosine:2-oxoglutarate aminotransferase | 2-oxoglutarate + L-tyrosine zwitterion ⇌ 3-(4-hydroxyphenyl)pyruvate + L-glutamate | intracellular | 2.6.1.1, 2.6.1.5, 2.6.1.57, 2.6.1.9 | VEIS_RS14130 or VEIS_RS21165 or VEIS_RS11610 | -
Prephenate:NAD+ oxidoreductase(decarboxylating) | prephenate + NAD(+) ⇌ NADH(2-) + CO(2) + 3-(4-hydroxyphenyl)pyruvate | intracellular | 1.3.1.12, 1.3.1.43, 1.3.1.52 | VEIS_RS15165 or MetaCyc_GHY5_3157_MONOMER | -

Genes: VEIS_RS14130, VEIS_RS21165, VEIS_RS11610, VEIS_RS15165, MetaCyc_GHY5_3157_MONOMER